One subsystem of 856.21 (emmamglass/Bacterial_Pathogens_GENRE_Database), a genome-scale metabolic model of Fusobacterium varium: 19 reactions and 24 genes.
The model file names no subsystems; reactions are grouped by the subsystem or pathway that their identifiers have in BiGG, VMH, KEGG or MetaCyc, so a group may be only a fragment of its pathway.
Gene identifiers with a prefix, such as vei:Veis_0353, appear to be sequence matches in KEGG and can belong to other species.

- 4-Guanidinobutanamide + H2O → 4-Guanidinobutanoate + NH3 in the cytosol. 4-Guanidinobutanamide amidohydrolase (EC 3.5.1.4), encoded by vei:Veis_0353 or lagg:B0E33_10030 or ful:C4N20_07140.
- gamma-Glutamyl-GABA + H2O ⇌ GABA + L-Glutamate in the cytosol. 4-(Glutamylamino)butanoate amidohydrolase (EC 3.5.1.94), encoded by vfl:AL536_14610.
- Acetyl-CoA + L-Glutamate → N-Acetyl-L-glutamate + CoA + H+ in the cytosol. Amino-Acid N-Acetyltransferase (EC 2.3.1.1), encoded by dsy:DSY1415 or amyy:YIM_42550 or ral:Rumal_2082.
- (2S,4R)-2-amino-4-hydroxypentanedioate + 2-Oxoglutarate ⇌ (2R)-2-hydroxy-4-oxopentanedioate + L-Glutamate in the cytosol. L-erythro-4-Hydroxyglutamate:2-oxoglutarate aminotransferase (EC 2.6.1.1, 2.6.1.23), encoded by eat:EAT1b_3021 or fva:FV113G1_10970.
- ATP + L-Glutamate ⇌ ADP + L-Glutamyl 5-phosphate in the cytosol. ATP-L-glutamate 5-phosphotransferase (EC 2.7.2.11), encoded by fva:FV113G1_09500.
- L-Glutamyl 5-phosphate + NADPH + H+ → L-Glutamate5-semialdehyde + NADP + Phosphate in the cytosol. Glutamate-5-Semialdehyde Dehydrogenase, Glyoxysome (EC 1.2.1.41), encoded by fva:FV113G1_09510.
- Creatinine + H2O ⇌ Creatine in the cytosol. Creatinine amidohydrolase (EC 3.5.2.10), encoded by crs:FQB35_12790.
- N-Acetyl-L-citrulline + H2O ⇌ Citrulline + Acetate in the cytosol. N-acetyl-L-citrulline amidohydrolase (EC 3.5.1.16), encoded by pyn:PNA2_1763.
- N-Acetylornithine + H2O ⇌ Acetate + Ornithine in the cytosol. 2-N-acetyl-L-ornithine amidohydrolase (EC 3.5.1.14, 3.5.1.16), encoded by pyn:PNA2_1763.
- Ornithine + H+ → CO2 + Putrescine in the cytosol. Ornithine Decarboxylase (EC 4.1.1.17), encoded by nsh:GXM_10276.
- Acetyl-CoA + Putrescine → N-Acetylputrescine + CoA + H+ in the cytosol. Acetyl-Coa:Putrescine N-Acetyltransferase (EC 2.3.1.57), encoded by bmyc:DJ92_5606 or pln:Plano_2331.
- Allophanate + H2O + 3 H+ → 2 CO2 + 2 NH3 in the cytosol. Urea-1-carboxylate amidohydrolase (EC 3.5.1.54), encoded by ndp:E2C04_14660.
- H2O + H+ + Creatinine ⇌ N-Methylhydantoin + NH3 in the cytosol. Creatinine iminohydrolase (EC 3.5.4.1, 3.5.4.21), encoded by loki:Lokiarch_40350 or ful:C4N20_14410.
- L-Proline → D-Proline in the cytosol. Proline Racemase (EC 5.1.1.4), encoded by tlt:OCC_00387.
- NADP + L-Proline ⇌ 1-Pyrroline-5-carboxylate + NADPH + 2 H+ in the cytosol. 1-pyrroline-5-carboxylate reductase (EC 1.5.1.2), encoded by fpla:A4U99_07255 or ful:C4N20_04180.
- NAD + L-Proline ⇌ NADH + 2 H+ + 1-Pyrroline-5-carboxylate in the cytosol. 1-pyrroline-5-carboxylate reductase (EC 1.5.1.2), encoded by fpla:A4U99_07255 or ful:C4N20_04180.
- trans-4-Hydroxy-L-proline + NAD ⇌ 3-Hydroxy-L-1-pyrroline-5-carboxylate + NADH + 2 H+ in the cytosol. HPROa (EC 1.5.1.2), encoded by fpla:A4U99_07255 or ful:C4N20_04180.
- NADP + trans-4-Hydroxy-L-proline ⇌ NADPH + 2 H+ + 3-Hydroxy-L-1-pyrroline-5-carboxylate in the cytosol. L-hydroxyproline dehydrogenase (NADP) (EC 1.5.1.2), encoded by fpla:A4U99_07255 or ful:C4N20_04180.
- L-Arginine + H+ ⇌ Agmatine + CO2 in the cytosol. ARGDC (EC 4.1.1.19), encoded by fva:FV113G1_26130 or fva:FV113G1_14890.

Subsystem: Arginine and proline metabolism